Gut microbiome atlas model msp_1788: Glycerolipid metabolism
Organism: Lachnoanaerobaculum saburreum 2 (metagenomic species pangenome msp_1788)
7 reactions.
The model file names no subsystems; reactions are grouped by the subsystem or pathway that their identifiers have in BiGG, VMH, KEGG or MetaCyc, so a group may be only a fragment of its pathway.

1. Glycerol:NAD+ oxidoreductase (rxn00763), EC 1.1.1.1, 1.1.1.2, 1.1.1.21, 1.1.1.72
   NADH + H+ + D-Glyceraldehyde => NAD + Glycerol  (cytosol)

2. ATP:glycerol 3-phosphotransferase (rxn00615), EC 2.7.1.30
   ATP + Glycerol => ADP + Glycerol-3-phosphate  (cytosol)

3. acyl-CoA:sn-glycerol-3-phosphate 1-O-acyltransferase (rxn05901), EC 2.3.1.15
   Glycerol-3-phosphate + Acyl-CoA => CoA + 1-Acyl-sn-glycerol 3-phosphate  (cytosol)

4. Glycerol:NADP+ oxidoreductase (rxn00765), EC 1.1.1.1, 1.1.1.2, 1.1.1.21, 1.1.1.72
   NADPH + H+ + D-Glyceraldehyde => NADP + Glycerol  (cytosol)

5. D-Glyceraldehyde:NAD+ oxidoreductase (rxn01286), EC 1.2.1.3
   H2O + NAD + D-Glyceraldehyde => NADH + 2 H+ + Glycerate  (cytosol)

6. ATP:1,2-diacylglycerol 3-phosphotransferase (rxn06139), EC 2.7.1.107
   ATP + 1,2-Diacyl-sn-glycerol => ADP + 1,2-diacyl-sn-glycerol 3-phosphate  (cytosol)

7. Digalactosyl-diacylglycerol galactohydrolase (rxn11609), EC 3.2.1.22
   H2O + DGDG => Galactose + MGDG  (cytosol)